output_pathwaytools_HS (PaulineGHG/aucomana): TCA cycle I (prokaryotic)
Organism: an organism or community that the file does not name
10 reactions and 18 genes.

- (S)-malate <=> H2O + fumarate in the cytosol. fumarate hydratase, encoded by (EcHS_A4363) or (EcHS_A1686) or (EcHS_A1687).
- an electron-transfer quinone + succinate <=> an electron-transfer quinol + fumarate in the cytosol. fumarate reductase, iron-sulfur protein, encoded by (EcHS_A4398) or (EcHS_A0772) or (EcHS_A4397).
- an electron-transfer quinone + (S)-malate <=> an electron-transfer quinol + oxaloacetate in the cytosol. malate dehydrogenase (acceptor), encoded by EcHS_A2349.
- acetyl-CoA + H2O + oxaloacetate => citrate + CoA + H+ in the cytosol. citrate (Si)-synthase, encoded by EcHS_A0768.
- citrate <=> cis-aconitate + H2O in the cytosol. aconitate hydratase 1, encoded by (EcHS_A1387) or (EcHS_A0122).
- cis-aconitate + H2O <=> D-threo-isocitrate in the cytosol. cis-aconitate hydratase, encoded by (EcHS_A1387) or (EcHS_A0122).
- D-threo-isocitrate + NADP+ <=> 2-oxoglutarate + NADPH + CO2 in the cytosol. isocitrate dehydrogenase, NADP-dependent, encoded by EcHS_A1256.
- 2-oxoglutarate + CoA + NAD+ => succinyl-CoA + CO2 + NADH in the cytosol. 2-oxoglutarate dehydrogenase complex, encoded by (EcHS_A0120) or (EcHS_A0774).
- succinate + CoA + ATP <=> succinyl-CoA + ADP + phosphate in the cytosol. succinate-CoA ligase, encoded by (EcHS_A0775) or (EcHS_A0776).
- (S)-malate + NAD+ <=> oxaloacetate + NADH + H+ in the cytosol. malate dehydrogenase (oxaloacetate-decarboxylating), encoded by (EcHS_A3425) or (EcHS_A0856) or (EcHS_A1564).

Genes: EcHS_A0120, EcHS_A0774, EcHS_A1387, EcHS_A0122, EcHS_A0768, EcHS_A4363, EcHS_A1686, EcHS_A1687, EcHS_A1256, EcHS_A3425, EcHS_A0856, EcHS_A1564, EcHS_A2349, EcHS_A4398, EcHS_A0772, EcHS_A4397, EcHS_A0775, EcHS_A0776